A KEGG organism pathway
Organism: Bacteroides fragilis NCTC 9343 (Prokaryotes > Bacteria > Bacteroidota > Bacteroides)
Projected from a reference pathway through KEGG orthologs, so not all of it need apply to this organism.

Reaction sequence 1
(1) ADP => dADP. dADP + Thioredoxin disulfide + H2O <=> Thioredoxin + ADP (R02017, EC 1.17.4.1). Catalysed by ribonucleoside-diphosphate reductase alpha chain: BF9343_2628, BF9343_3519; ribonucleoside-diphosphate reductase beta chain: BF9343_2629.
(2) dADP <=> dATP. ATP + dADP <=> ADP + dATP (R01137, EC 2.7.4.6). Catalysed by nucleoside-diphosphate kinase: BF9343_3632.
(3) New starting compound: GDP => dGDP. dGDP + Thioredoxin disulfide + H2O <=> GDP + Thioredoxin (R02019, EC 1.17.4.1). Catalysed by ribonucleoside-diphosphate reductase alpha chain: BF9343_2628, BF9343_3519; ribonucleoside-diphosphate reductase beta chain: BF9343_2629.
(4) dGDP <=> dGTP. ATP + dGDP <=> ADP + dGTP (R01857, EC 2.7.4.6). Catalysed by nucleoside-diphosphate kinase: BF9343_3632.
(5) New starting compound: CDP => dCDP. dCDP + Thioredoxin disulfide + H2O <=> Thioredoxin + CDP (R02024, EC 1.17.4.1). Catalysed by ribonucleoside-diphosphate reductase alpha chain: BF9343_2628, BF9343_3519; ribonucleoside-diphosphate reductase beta chain: BF9343_2629.
(6) dCDP <=> dCTP. ATP + dCDP <=> ADP + dCTP (R02326, EC 2.7.4.6). Catalysed by nucleoside-diphosphate kinase: BF9343_3632.
(7) New starting compound: UDP <=> dUDP. dUDP + Thioredoxin disulfide + H2O <=> Thioredoxin + UDP (R02018, EC 1.17.4.1). Catalysed by ribonucleoside-diphosphate reductase alpha chain: BF9343_2628, BF9343_3519; ribonucleoside-diphosphate reductase beta chain: BF9343_2629.
(8) dUDP <=> dUTP. ATP + dUDP <=> ADP + dUTP (R02331, EC 2.7.4.6). Catalysed by nucleoside-diphosphate kinase: BF9343_3632.

Reaction sequence 2
(1) IMP => Xanthosine 5'-phosphate. IMP + NAD+ + H2O <=> Xanthosine 5'-phosphate + NADH + H+ (R01130, EC 1.1.1.205). Catalysed by IMP dehydrogenase: impDH (BF9343_3255), guaB (BF9343_3787).
(2) Xanthosine 5'-phosphate => GMP. ATP + Xanthosine 5'-phosphate + Ammonia <=> AMP + Diphosphate + GMP (R01230, EC 6.3.5.2). Catalysed by GMP synthase (glutamine-hydrolysing): guaA (BF9343_0849). Alternatively: ATP + Xanthosine 5'-phosphate + L-Glutamine + H2O <=> AMP + Diphosphate + GMP + L-Glutamate (R01231, EC 6.3.5.2). Catalysed by GMP synthase (glutamine-hydrolysing): guaA.
(3) GMP <=> GDP. ATP + GMP <=> ADP + GDP (R00332, EC 2.7.4.8). Catalysed by guanylate kinase: gmk (BF9343_3407).
(4) GDP <=> GTP. ATP + GDP <=> ADP + GTP (R00330, EC 2.7.4.6). Catalysed by nucleoside-diphosphate kinase: BF9343_3632.

Reaction sequence 3
(1) UMP <=> UDP. ATP + UMP <=> ADP + UDP (R00158, EC 2.7.4.22). Catalysed by uridylate kinase: BF9343_0596.
(2) UDP <=> UTP. ATP + UDP <=> ADP + UTP (R00156, EC 2.7.4.6). Catalysed by nucleoside-diphosphate kinase: BF9343_3632.
(3) UTP => CTP. ATP + UTP + Ammonia <=> ADP + Orthophosphate + CTP (R00571, EC 6.3.4.2). Catalysed by CTP synthase: pyrG (BF9343_2543). Alternatively: ATP + UTP + L-Glutamine + H2O <=> ADP + Orthophosphate + CTP + L-Glutamate (R00573, EC 6.3.4.2). Catalysed by CTP synthase: pyrG.
(4) CTP <=> CDP. ATP + CDP <=> ADP + CTP (R00570, EC 2.7.4.6). Catalysed by nucleoside-diphosphate kinase: BF9343_3632.

Reaction sequence 4
(1) IMP => N6-(1,2-Dicarboxyethyl)-AMP. GTP + IMP + L-Aspartate <=> GDP + Orthophosphate + N6-(1,2-Dicarboxyethyl)-AMP (R01135, EC 6.3.4.4). Catalysed by adenylosuccinate synthase: purA (BF9343_3157).
(2) N6-(1,2-Dicarboxyethyl)-AMP => AMP. N6-(1,2-Dicarboxyethyl)-AMP <=> Fumarate + AMP (R01083, EC 4.3.2.2). Catalysed by adenylosuccinate lyase: purB (BF9343_3691).
(3) AMP <=> ADP. ATP + AMP <=> 2 ADP (R00127, EC 2.7.4.3). Catalysed by adenylate kinase: BF9343_0988.
(4) ADP <=> ATP. ATP + NDP <=> ADP + Nucleoside triphosphate (R00331, EC 2.7.4.6). Catalysed by nucleoside-diphosphate kinase: BF9343_3632.

Reaction sequence 5 (genes listed for only part of it)
(1) UDP <=> dUDP. Reaction R02018 (BF9343_2628, BF9343_3519, BF9343_2629), as in step 7 of reaction sequence 1.
(2) dUDP <=> dUTP. Reaction R02331 (BF9343_3632), as in step 8 of reaction sequence 1.
(3) dUTP => dUMP. dUTP + H2O <=> dUMP + Diphosphate (R02100, EC 3.6.1.23). Catalysed by dUTP diphosphatase: dut (BF9343_0268).
(4) dUMP => dTMP. dUMP + 5,10-Methylenetetrahydrofolate <=> Dihydrofolate + dTMP (R02101, EC 2.1.1.45). Catalysed by thymidylate synthase: thyB (BF9343_3430).
(5) dTMP => dTDP. Reaction R02094. No gene is listed for this step.
(6) dTDP <=> dTTP. ATP + dTDP <=> ADP + dTTP (R02093, EC 2.7.4.6). Catalysed by nucleoside-diphosphate kinase: BF9343_3632.

Reaction sequence 6 (genes listed for only part of it)
(1) AMP => IMP. Reaction R00181. No gene is listed for this step.
(2) IMP => Inosine. IMP + H2O <=> Inosine + Orthophosphate (R01126, EC 3.1.3.5). Catalysed by 5'-nucleotidase: BF9343_0491; 5'/3'-nucleotidase: surE (BF9343_0664).
(3) From the substrate of step 1: AMP => Adenosine. AMP + H2O <=> Adenosine + Orthophosphate (R00183, EC 3.1.3.5). Catalysed by 5'-nucleotidase: BF9343_0491; 5'/3'-nucleotidase: surE.
(4) Adenosine => Inosine. Adenosine + H2O <=> Inosine + Ammonia (R01560, EC 3.5.4.4). Catalysed by purine-nucleoside/S-methyl-5'-thioadenosine phosphorylase / adenosine deaminase: BF9343_0990.
(5) Inosine <=> Hypoxanthine. Inosine + Orthophosphate <=> Hypoxanthine + alpha-D-Ribose 1-phosphate (R01863, EC 2.4.2.1). Catalysed by purine-nucleoside phosphorylase: punA (BF9343_3189); purine-nucleoside/S-methyl-5'-thioadenosine phosphorylase / adenosine deaminase: BF9343_0990.
(6) Hypoxanthine => Xanthine. Reaction R01768 or R01769. No gene is listed for this step.
(7) Xanthine => Urate. Reaction R02103 or R02107. No gene is listed for this step.

Reaction sequence 7 (genes listed for only part of it)
(1) GMP => Guanosine. GMP + H2O <=> Guanosine + Orthophosphate (R01227, EC 3.1.3.5). Catalysed by 5'-nucleotidase: BF9343_0491; 5'/3'-nucleotidase: surE.
(2) Guanosine <=> Guanine. Guanosine + Orthophosphate <=> Guanine + alpha-D-Ribose 1-phosphate (R02147, EC 2.4.2.1). Catalysed by purine-nucleoside phosphorylase: punA; purine-nucleoside/S-methyl-5'-thioadenosine phosphorylase / adenosine deaminase: BF9343_0990.
(3) Guanine => Xanthine. Guanine + H2O <=> Xanthine + Ammonia (R01676, EC 3.5.4.3). Catalysed by guanine deaminase: BF9343_1564.
(4) Xanthine => Urate. Reaction R02103 or R02107. No gene is listed for this step.

Further reactions
  AMP => Adenine. AMP + H2O <=> Adenine + D-Ribose 5-phosphate (R00182, EC 3.2.2.4). Catalysed by AMP nucleosidase: BF9343_2398.
  Adenine <=> AMP. AMP + Diphosphate <=> Adenine + 5-Phospho-alpha-D-ribose 1-diphosphate (R00190, EC 2.4.2.7). Catalysed by adenine phosphoribosyltransferase: apt (BF9343_0111).
  Hypoxanthine => IMP. IMP + Diphosphate <=> Hypoxanthine + 5-Phospho-alpha-D-ribose 1-diphosphate (R01132, EC 2.4.2.8). Catalysed by hypoxanthine phosphoribosyltransferase: BF9343_0987.
  dGTP => Deoxyguanosine. dGTP + H2O <=> Deoxyguanosine + Triphosphate (R01856, EC 3.1.5.1). Catalysed by dGTPase: dgt (BF9343_0267).
  dGMP => Deoxyguanosine. dGMP + H2O <=> Deoxyguanosine + Orthophosphate (R01968, EC 3.1.3.5). Catalysed by 5'-nucleotidase: BF9343_0491; 5'/3'-nucleotidase: surE.
  Deoxyguanosine <=> Guanine. Deoxyguanosine + Orthophosphate <=> Guanine + 2-Deoxy-D-ribose 1-phosphate (R01969, EC 2.4.2.1). Catalysed by purine-nucleoside phosphorylase: punA.
  Guanine => GMP. GMP + Diphosphate <=> Guanine + 5-Phospho-alpha-D-ribose 1-diphosphate (R01229, EC 2.4.2.22, 2.4.2.8). Catalysed by hypoxanthine phosphoribosyltransferase: BF9343_0987; xanthine phosphoribosyltransferase: BF9343_1618.
  dGMP <=> dGDP. ATP + dGMP <=> ADP + dGDP (R02090, EC 2.7.4.8). Catalysed by guanylate kinase: gmk.
  Uracil => UMP. UMP + Diphosphate <=> Uracil + 5-Phospho-alpha-D-ribose 1-diphosphate (R00966, EC 2.4.2.9). Catalysed by uracil phosphoribosyltransferase: BF9343_4133.
  UMP => Uridine. UMP + H2O <=> Uridine + Orthophosphate (R00963, EC 3.1.3.5). Catalysed by 5'-nucleotidase: BF9343_0491; 5'/3'-nucleotidase: surE.
  Uridine => UMP. ATP + Uridine <=> ADP + UMP (R00964, EC 2.7.1.48). Catalysed by uridine kinase: udk (BF9343_2949), BF9343_4045.
  Uridine => UMP. GTP + Uridine <=> GDP + UMP (R00968, EC 2.7.1.48). Catalysed by uridine kinase: udk, BF9343_4045.
  Uridine <=> Uracil. Uridine + Orthophosphate <=> Uracil + alpha-D-Ribose 1-phosphate (R01876, EC 2.4.2.3). Catalysed by uridine phosphorylase: BF9343_1084.
  CMP => Cytidine. CMP + H2O <=> Cytidine + Orthophosphate (R00511, EC 3.1.3.5). Catalysed by 5'-nucleotidase: BF9343_0491; 5'/3'-nucleotidase: surE.
  Cytidine => CMP. ATP + Cytidine <=> ADP + CMP (R00513, EC 2.7.1.48). Catalysed by uridine kinase: udk, BF9343_4045.
  CMP <=> CDP. ATP + CMP <=> ADP + CDP (R00512, EC 2.7.4.25). Catalysed by CMP/dCMP kinase: cmk (BF9343_3442).
  Cytidine => CMP. GTP + Cytidine <=> GDP + CMP (R00517, EC 2.7.1.48). Catalysed by uridine kinase: udk, BF9343_4045.
  Cytidine => Uridine. Cytidine + H2O <=> Uridine + Ammonia (R01878, EC 3.5.4.5). Catalysed by cytidine deaminase: cdd (BF9343_1355).
  dCMP => dUMP. dCMP + H2O <=> dUMP + Ammonia (R01663, EC 3.5.4.12). Catalysed by dCMP deaminase: BF9343_0844.
  dUMP => Deoxyuridine. dUMP + H2O <=> Deoxyuridine + Orthophosphate (R02102, EC 3.1.3.5). Catalysed by 5'-nucleotidase: BF9343_0491; 5'/3'-nucleotidase: surE.
  Deoxyuridine => dUMP. ATP + Deoxyuridine <=> ADP + dUMP (R02099, EC 2.7.1.21). Catalysed by thymidine kinase: tdk (BF9343_0556).
  dCMP => Deoxycytidine. dCMP + H2O <=> Deoxycytidine + Orthophosphate (R01664, EC 3.1.3.5). Catalysed by 5'-nucleotidase: BF9343_0491; 5'/3'-nucleotidase: surE.
  dCMP <=> dCDP. ATP + dCMP <=> ADP + dCDP (R01665, EC 2.7.4.25). Catalysed by CMP/dCMP kinase: cmk.
  Deoxycytidine => Deoxyuridine. Deoxycytidine + H2O <=> Deoxyuridine + Ammonia (R02485, EC 3.5.4.5). Catalysed by cytidine deaminase: cdd.
  dTMP => Thymidine. dTMP + H2O <=> Thymidine + Orthophosphate (R01569, EC 3.1.3.5). Catalysed by 5'-nucleotidase: BF9343_0491; 5'/3'-nucleotidase: surE.
  Thymidine => dTMP. ATP + Thymidine <=> ADP + dTMP (R01567, EC 2.7.1.21). Catalysed by thymidine kinase: tdk.
  dTTP => dTMP. dTTP + H2O <=> dTMP + Diphosphate (R11323, EC 3.6.1.-). Catalysed by nucleoside triphosphate pyrophosphatase: BF9343_3034.
  Adenosine <=> Adenine. Adenosine + Orthophosphate <=> Adenine + alpha-D-Ribose 1-phosphate (R01561, EC 2.4.2.1). Catalysed by purine-nucleoside phosphorylase: punA; purine-nucleoside/S-methyl-5'-thioadenosine phosphorylase / adenosine deaminase: BF9343_0990.
  Xanthine => Xanthosine 5'-phosphate. Xanthosine 5'-phosphate + Diphosphate <=> Xanthine + 5-Phospho-alpha-D-ribose 1-diphosphate (R02142, EC 2.4.2.22, 2.4.2.8). Catalysed by hypoxanthine phosphoribosyltransferase: BF9343_0987; xanthine phosphoribosyltransferase: BF9343_1618.
  Xanthosine 5'-phosphate => Xanthosine. Xanthosine 5'-phosphate + H2O <=> Xanthosine + Orthophosphate (R02719, EC 3.1.3.5). Catalysed by 5'-nucleotidase: BF9343_0491; 5'/3'-nucleotidase: surE.
  Xanthosine <=> Xanthine. Xanthosine + Orthophosphate <=> Xanthine + alpha-D-Ribose 1-phosphate (R02297, EC 2.4.2.1). Catalysed by purine-nucleoside phosphorylase: punA.
  ATP => dATP. ATP + Formate <=> dATP + CO2 + H2O (R11634, EC 1.1.98.6). Catalysed by ribonucleoside-triphosphate reductase (formate): BF9343_3393.
  GTP => dGTP. GTP + Formate <=> dGTP + CO2 + H2O (R11633, EC 1.1.98.6). Catalysed by ribonucleoside-triphosphate reductase (formate): BF9343_3393.
  UTP => UMP. UTP + H2O <=> UMP + Diphosphate (R00662, EC 3.6.1.-). Catalysed by nucleoside triphosphate pyrophosphatase: BF9343_3034.
  UTP => dUTP. UTP + Formate <=> dUTP + CO2 + H2O (R11635, EC 1.1.98.6). Catalysed by ribonucleoside-triphosphate reductase (formate): BF9343_3393.
  CTP => CMP. CTP + H2O <=> CMP + Diphosphate (R00515, EC 3.6.1.-). Catalysed by nucleoside triphosphate pyrophosphatase: BF9343_3034.
  CTP => dCTP. CTP + Formate <=> dCTP + CO2 + H2O (R11636, EC 1.1.98.6). Catalysed by ribonucleoside-triphosphate reductase (formate): BF9343_3393.
  XTP => Xanthosine 5'-phosphate. XTP + H2O <=> Xanthosine 5'-phosphate + Diphosphate (R02720, EC 3.6.1.66). Catalysed by XTP/dITP diphosphohydrolase: BF9343_4259.
  dIDP <=> dITP. ATP + dIDP <=> ADP + dITP (R03530, EC 2.7.4.6). Catalysed by nucleoside-diphosphate kinase: BF9343_3632.
  dITP => 2'-Deoxyinosine 5'-phosphate. dITP + H2O <=> 2'-Deoxyinosine 5'-phosphate + Diphosphate (R03531, EC 3.6.1.66). Catalysed by XTP/dITP diphosphohydrolase: BF9343_4259.
  2'-Deoxyinosine 5'-phosphate => Deoxyinosine. 2'-Deoxyinosine 5'-phosphate + H2O <=> Deoxyinosine + Orthophosphate (R12958, EC 3.1.3.5). Catalysed by 5'-nucleotidase: BF9343_0491; 5'/3'-nucleotidase: surE.
  Deoxyinosine <=> Hypoxanthine. Deoxyinosine + Orthophosphate <=> Hypoxanthine + 2-Deoxy-D-ribose 1-phosphate (R02748, EC 2.4.2.1). Catalysed by purine-nucleoside phosphorylase: punA.
  IDP <=> ITP. ATP + IDP <=> ADP + ITP (R00722, EC 2.7.4.6). Catalysed by nucleoside-diphosphate kinase: BF9343_3632.
  dAMP <=> dADP. ATP + dAMP <=> ADP + dADP (R01547, EC 2.7.4.3). Catalysed by adenylate kinase: BF9343_0988.
  dAMP => Deoxyadenosine. dAMP + H2O <=> Deoxyadenosine + Orthophosphate (R02088, EC 3.1.3.5). Catalysed by 5'-nucleotidase: BF9343_0491; 5'/3'-nucleotidase: surE.
  Deoxyadenosine <=> Adenine. Deoxyadenosine + Orthophosphate <=> Adenine + 2-Deoxy-D-ribose 1-phosphate (R02557, EC 2.4.2.1). Catalysed by purine-nucleoside phosphorylase: punA.

The pathway described above: Nucleotide metabolism - Bacteroides fragilis NCTC 9343
KEGG pathway bfs01232
Class: Pathway map

Modules complete in this genome
  Adenine ribonucleotide biosynthesis, IMP => ADP,ATP (M00049)
  Guanine ribonucleotide biosynthesis, IMP => GDP,GTP (M00050)
  Pyrimidine ribonucleotide biosynthesis, UMP => UDP/UTP,CDP/CTP (M00052)
  Deoxyribonucleotide biosynthesis, ADP/GDP/CDP/UDP => dATP/dGTP/dCTP/dUTP (M00053)
